Streptococcus_criceti_MAG_01_testmultiplegenomes (TheMEMOLab/SalmonMicrobialGenomeAtlas_SMGA): Pyrimidine catabolism
Organism: Streptococcus criceti
13 reactions and 7 genes.

- 2-Deoxy-5-hydroxymethylcytidine-5-diphosphate + ATP <=> 2-Deoxy-5-hydroxymethylcytidine-5-triphosphate + ADP in the cytosol. ATP:2-deoxy-5-hydroxymethylcytidine-5-diphosphate phosphotransferase, encoded by Streptococcus_criceti_MAG_01__testmultiplegenomes.RAST.CDS.217.
- dCMP + H2O + H+ => dUMP + Ammonium in the cytosol. dCMP deaminase irreversible, encoded by Streptococcus_criceti_MAG_01__testmultiplegenomes.RAST.CDS.1702.
- dUMP + H2O => Deoxyuridine + phosphate in the cytosol. 5-Nucleotidase (dUMP) (EC 3.1.3.5, 3.1.3.89), encoded by Streptococcus_criceti_MAG_01__testmultiplegenomes.RAST.CDS.844 or Streptococcus_criceti_MAG_01__testmultiplegenomes.RAST.CDS.285.
- dUTP + H2O => dUMP + H+ + Diphosphate in the cytosol. DUTP Diphosphatase (EC 3.6.1.-, 3.6.1.23, 3.6.1.9), encoded by Streptococcus_criceti_MAG_01__testmultiplegenomes.RAST.CDS.1327.
- H2O + UMP => phosphate + Uridine in the cytosol. 5-Nucleotidase (UMP) (EC 3.1.3.5), encoded by Streptococcus_criceti_MAG_01__testmultiplegenomes.RAST.CDS.285 or Streptococcus_criceti_MAG_01__testmultiplegenomes.RAST.CDS.844.
- phosphate + Uridine <=> alpha-D-Ribose 1-phosphate + uracil in the cytosol. Pyrimidine-Nucleoside Phosphorylase (Uracil) (EC 2.4.2.2, 2.4.2.3), encoded by Streptococcus_criceti_MAG_01__testmultiplegenomes.RAST.CDS.1118.
- cytosine + alpha-D-Ribose 1-phosphate <=> Cytidine + phosphate in the cytosol. pyrimidine nucleoside phosphorylase cytosine, encoded by Streptococcus_criceti_MAG_01__testmultiplegenomes.RAST.CDS.1118.
- Cytidine + H2O + H+ => Ammonium + Uridine in the cytosol. Cytidine Deaminase (EC 3.5.4.5), encoded by Streptococcus_criceti_MAG_01__testmultiplegenomes.RAST.CDS.1120.
- dCMP + H2O => Deoxycytidine + phosphate in the cytosol. 5-Nucleotidase (dCMP) (EC 3.1.3.5, 3.1.3.89), encoded by Streptococcus_criceti_MAG_01__testmultiplegenomes.RAST.CDS.285 or Streptococcus_criceti_MAG_01__testmultiplegenomes.RAST.CDS.844.
- Deoxycytidine + H2O + H+ => Deoxyuridine + Ammonium in the cytosol. Deoxycytidine Deaminase (EC 3.5.4.5), encoded by Streptococcus_criceti_MAG_01__testmultiplegenomes.RAST.CDS.1120.
- CMP + H2O => Cytidine + phosphate in the cytosol. 5-Nucleotidase (CMP) (EC 3.1.3.5, 3.1.3.91), encoded by Streptococcus_criceti_MAG_01__testmultiplegenomes.RAST.CDS.285 or Streptococcus_criceti_MAG_01__testmultiplegenomes.RAST.CDS.844.
- dTMP + H2O => phosphate + Thymidine in the cytosol. 5-Nucleotidase (dTMP) (EC 3.1.3.35, 3.1.3.5, 3.1.3.89), encoded by Streptococcus_criceti_MAG_01__testmultiplegenomes.RAST.CDS.844 or Streptococcus_criceti_MAG_01__testmultiplegenomes.RAST.CDS.285.
- phosphate + Thymidine <=> 2-Deoxy-D-ribose 1-phosphate + Thymine in the cytosol. Thymidine Phosphorylase (EC 2.4.2.2, 2.4.2.4), encoded by Streptococcus_criceti_MAG_01__testmultiplegenomes.RAST.CDS.1118.

Genes: Streptococcus_criceti_MAG_01__testmultiplegenomes.RAST.CDS.217, Streptococcus_criceti_MAG_01__testmultiplegenomes.RAST.CDS.1120, Streptococcus_criceti_MAG_01__testmultiplegenomes.RAST.CDS.1702, Streptococcus_criceti_MAG_01__testmultiplegenomes.RAST.CDS.1327, Streptococcus_criceti_MAG_01__testmultiplegenomes.RAST.CDS.844, Streptococcus_criceti_MAG_01__testmultiplegenomes.RAST.CDS.285, Streptococcus_criceti_MAG_01__testmultiplegenomes.RAST.CDS.1118